# Cardiolipin Biosynthesis CL(a-13:0/i-13:0/i-22:0/i-17:0)[rac] (PW493561)

Organism: Mus musculus
Category: Metabolic
Propagated by homology from PW387711

## Description
Cardiolipin (CL) is an important component of the inner mitochondrial membrane where it constitutes about 20% of the total lipid composition. It is essential for the optimal function of numerous enzymes that are involved in mitochondrial energy metabolism (Wikipedia). Cardiolipin biosynthesis occurs mainly in the mitochondria, but there also exists an alternative synthesis route for CDP-diacylglycerol that takes place in the endoplasmic reticulum. This second route may supplement this pathway. All membrane-localized enzymes are coloured dark green in the image. First, dihydroxyacetone phosphate (or glycerone phosphate) from glycolysis is used by the cytosolic enzyme glycerol-3-phosphate dehydrogenase [NAD(+)] to synthesize sn-glycerol 3-phosphate. Second, the mitochondrial outer membrane enzyme glycerol-3-phosphate acyltransferase esterifies an acyl-group to the sn-1 position of sn-glycerol 3-phosphate to form 1-acyl-sn-glycerol 3-phosphate (lysophosphatidic acid or LPA). Third, the enzyme 1-acyl-sn-glycerol-3-phosphate acyltransferase converts LPA into phosphatidic acid (PA or 1,2-diacyl-sn-glycerol 3-phosphate) by esterifying an acyl-group to the sn-2 position of the glycerol backbone. PA is then transferred to the inner mitochondrial membrane to continue cardiolipin synthesis. Fourth, magnesium-dependent phosphatidate cytidylyltransferase catalyzes the conversion of PA into CDP-diacylglycerol. Fifth, CDP-diacylglycerol--glycerol-3-phosphate 3-phosphatidyltransferase synthesizes phosphatidylglycerophosphate (PGP). Sixth, phosphatidylglycerophosphatase and protein-tyrosine phosphatase dephosphorylates PGP to form phosphatidylglycerol (PG). Last, cardiolipin synthase catalyzes the synthesis of cardiolipin by transferring a phosphatidyl group from a second CDP-diacylglycerol to PG. It requires a divalent metal cation cofactor.

## Reactions among these elements
1. Dihydroxyacetone phosphate + NADH => Glycerol 3-phosphate + NAD; catalysed by Glycerol-3-phosphate dehydrogenase [NAD(+)], cytoplasmic (Gpd1)
2. Anteisotridecanoyl-CoA + Glycerol 3-phosphate => Coenzyme A + LysoPA(a-13:0/0:0); catalysed by Glycerol-3-phosphate acyltransferase
3. LysoPA(a-13:0/0:0) + Isotridecanoyl-CoA => PA(a-13:0/i-13:0) + Coenzyme A; catalysed by 1-Acyl-sn-glycerol-3-phosphate acyltransferase epsilon
4. Cytidine triphosphate + PA(a-13:0/i-13:0) => Pyrophosphate + CDP-DG(a-13:0/i-13:0); catalysed by Phosphatidate cytidylyltransferase 2
5. CDP-DG(a-13:0/i-13:0) + Glycerol 3-phosphate => PGP(a-13:0/i-13:0) + Cytidine monophosphate; catalysed by CDP-diacylglycerol--glycerol-3-phosphate 3-phosphatidyltransferase, mitochondrial

## Proteins
Glycerol-3-phosphate dehydrogenase [NAD(+)], cytoplasmic (Gpd1, P13707); Glycerol-3-phosphate dehydrogenase [NAD(+)], cytoplasmic (Gpd1, Q5DTS5); 1-Acyl-sn-glycerol-3-phosphate acyltransferase epsilon (Agpat5, Q9D1E8); 1-acyl-sn-glycerol-3-phosphate acyltransferase epsilon (Agpat5, Q8CGN6); Phosphatidate cytidylyltransferase 2 (Cds2, Q99L43); Phosphatidate cytidylyltransferase 2 (Cds2, Q6NSU1); CDP-diacylglycerol--glycerol-3-phosphate 3-phosphatidyltransferase, mitochondrial (Pgs1, Q8BHF7); CDP-diacylglycerol--glycerol-3-phosphate 3-phosphatidyltransferase, mitochondrial (Pgs1, Q8R4R7); Phosphatidylglycerophosphatase and protein-tyrosine phosphatase 1 (Ptpmt1, Q66GT5); Phosphatidylglycerophosphatase and protein-tyrosine phosphatase 1 (Ptpmt1, Q9D622); Glycerol-3-phosphate acyltransferase; Cardiolipin synthase

## Genes in the diagram
Gpam, Crls1

## Metabolites
Anteisotridecanoyl-CoA; CDP-DG(a-13:0/i-13:0); CDP-DG(i-22:0/i-17:0); Coenzyme A; Cytidine monophosphate; Cytidine triphosphate; Dihydroxyacetone phosphate; Glycerol 3-phosphate; Hydrogen Ion; Isotridecanoyl-CoA; LysoPA(a-13:0/0:0); NAD; NADH; PA(a-13:0/i-13:0); PG(16:0/16:0); PGP(a-13:0/i-13:0); Phosphate; Pyrophosphate; Water